One subsystem of AGORA2 Salmonella enterica subsp enterica serovar Agona str 03 O 05, a genome-scale metabolic model of Salmonella enterica subsp enterica serovar Agona str 03 O 05, version 2.01: 206 reactions and 68 genes (part 1 of 2).

1. 2-Acyl-1-(1-alkenyl)-sn-glycero-3-phosphate hydrolase
   2-Acyl-1-(1-Alkenyl)-Sn-Glycero-3-Phosphate + H2O <=> 1-Alkenyl-2-acylglycerol + 2 H+ + phosphate  (cytosol)
   Genes: WP_000830109.1

2. CDPcholine:1-alkenyl-2-acylglycerol cholinephosphotransferase
   1-Alkenyl-2-acylglycerol + CDPcholine <=> Choline plasmalogen + CMP + H+  (cytosol)
   Genes: WP_000040012.1

3. 1-Alkyl-2-acylglycerol: choline phosphotransferase
   1-alkyl 2-acylglycerol + CDPcholine <=> 1-alkyl 2-acylglycerol 3-phosphocholine + CMP + H2O + H+  (cytosol)
   Genes: WP_000052221.1

4. Acetyl-CoA:1-alkyl-sn-glycero-3-phosphate 2-O-acetyltransferase
   1-alkyl-sn-glycerol 3-phosphate(1-) + Acetyl-CoA + H+ <=> 2-Acetyl-1-alkyl-sn-glycero-3-phosphate + CoA  (cytosol)
   Genes: WP_001263885.1 or SA03_RS19480

5. 14-methyl-hexa-decanoyl-ACP[acyl-carrier-protein] transferase, EC 2.3.1.180
   14-methyl-hexa-decanoyl-ACP + CoA <=> acyl carrier protein + fa12coa,Anteiso-C17:0 CoA Anteisoheptadecanoyl-CoA  (cytosol)
   Genes: SA03_RS20015
   MetaNetX MNXR53361

6. 2-methylbutanoyl-CoA[acyl-carrier-protein] transferase, EC 2.3.1.180
   2-methylbutanoyl-CoA(4-) + acyl carrier protein <=> 2-methylbutanoyl-ACP,2-methylbutyryl-ACP + CoA  (cytosol)
   Genes: SA03_RS20015
   MetaNetX MNXR53357

7. 12-methyl-tetra-decanoyl-ACP[acyl-carrier-protein] transferase, EC 2.3.1.180
   12-methyl-tetra-decanoyl-ACP + CoA <=> acyl carrier protein + fa4coa,Anteiso-C15:0 CoA Anteisopentadecanoyl-CoA  (cytosol)
   Genes: SA03_RS20015
   MetaNetX MNXR53360

8. 2-methylpropionyl-CoA[acyl-carrier-protein] transferase, EC 2.3.1.180
   acyl carrier protein + isobutyryl-CoA(4-) <=> 2-methylpropionyl-ACP,isobutyryl-ACP + CoA  (cytosol)
   Genes: SA03_RS20015
   MetaNetX MNXR53359

9. 14-methyl-pentadecanoyl-ACP[acyl-carrier-protein] transferase, EC 2.3.1.180
   14-methyl-pentadecanoyl-ACP + CoA <=> acyl carrier protein + fa6coa,Iso-C16:0 CoA Isohexadecanoyl-CoA  (cytosol)
   Genes: SA03_RS20015
   MetaNetX MNXR53365

10. 15-methyl-hexa-decanoyl-ACP[acyl-carrier-protein] transferase, EC 2.3.1.180
   15-methyl-hexa-decanoyl-ACP + CoA <=> acyl carrier protein + fa11coa, Iso-C17:0 CoA Isoheptadecanoyl-CoA  (cytosol)
   Genes: SA03_RS20015
   MetaNetX MNXR53363

11. 13-methyl-tetra-decanoyl-ACP[acyl-carrier-protein] transferase, EC 2.3.1.180
   13-methyl-tetra-decanoyl-ACP + CoA <=> acyl carrier protein + fa3coa,Iso-C15:0 CoA Isopentadecanoyl-CoA  (cytosol)
   Genes: SA03_RS20015
   MetaNetX MNXR53362

12. 12-methyl-tridecanoyl-ACP[acyl-carrier-protein] transferase, EC 2.3.1.180
   12-methyl-tridecanoyl-ACP + CoA <=> acyl carrier protein + fa1coa,Iso-C14:0 CoA Isotetradecanoyl-CoA  (cytosol)
   Genes: SA03_RS20015
   MetaNetX MNXR53364

13. 3-methylbutanoyl-CoA[acyl-carrier-protein] transferase, EC 2.3.1.180
   acyl carrier protein + Isovaleryl-CoA <=> 3-methylbutanoyl-ACP,isovaleryl-ACP + CoA  (cytosol)
   Genes: SA03_RS20015
   MetaNetX MNXR53358

14. hexadecanoyl-ACP[acyl-carrier-protein] transferase, EC 2.3.1.180
   CoA + Palmitoyl-ACP (n-C16:0ACP) <=> acyl carrier protein + Palmitoyl-CoA (n-C16:0CoA)  (cytosol)
   Genes: SA03_RS20015
   MetaNetX MNXR78083

15. stearyl-ACP[acyl-carrier-protein] transferase, EC 2.3.1.180
   CoA + Octadecanoyl-ACP (n-C18:0ACP) <=> acyl carrier protein + Stearoyl-CoA (n-C18:0CoA)  (cytosol)
   Genes: SA03_RS20015
   MetaNetX MNXR53368

16. tetradecanoyl-ACP[acyl-carrier-protein] transferase, EC 2.3.1.180
   CoA + Myristoyl-ACP (n-C14:0ACP) <=> acyl carrier protein + Tetradecanoyl-CoA (n-C14:0CoA)  (cytosol)
   Genes: SA03_RS20015
   MetaNetX MNXR53366

17. myristoyl-1-acylglycerol-3-phosphate O-acyltransferase, EC 2.3.1.51
   1-tetradecanoyl-sn-glycerol 3-phosphate + Tetradecanoyl-CoA (n-C14:0CoA) => CoA + 1,2-ditetradecanoyl-sn-glycerol 3-phosphate  (cytosol)
   Genes: SA03_RS24310 or WP_000965730.1
   MetaNetX MNXR94333

18. CDP-diacylglycerol synthetase (n-C14:0), EC 2.7.7.41
   CTP + H+ + 1,2-ditetradecanoyl-sn-glycerol 3-phosphate => CDP-1,2-ditetradecanoylglycerol + Diphosphate  (cytosol)
   Genes: SA03_RS27760 or WP_000922422.1
   MetaNetX MNXR82152

19. CDP-Diacylglycerol pyrophostatase (n-C14:0), EC 3.6.1.26
   CDP-1,2-ditetradecanoylglycerol + H2O => CMP + 2 H+ + 1,2-ditetradecanoyl-sn-glycerol 3-phosphate  (cytosol)
   Genes: WP_000750756.1 or SA03_RS22250
   MetaNetX MNXR81884

20. Phosphatidylglycerol synthase (n-C14:0), EC 2.7.8.5
   CDP-1,2-ditetradecanoylglycerol + Glycerol 3-phosphate => CMP + H+ + Phosphatidylglycerophosphate (ditetradecanoyl, n-C14:0)  (cytosol)
   Genes: SA03_RS12730 or WP_001160192.1
   MetaNetX MNXR69693

21. phosphatidylglycerol phosphate phosphatase (n-C14:0), EC 3.1.3.27
   H2O + Phosphatidylglycerophosphate (ditetradecanoyl, n-C14:0) => Phosphatidylglycerol (ditetradecanoyl, n-C14:0) + phosphate  (cytosol)
   Genes: (WP_000154063.1 or SA03_RS16435) or (WP_000948651.1 or SA03_RS17940)
   MetaNetX MNXR94243

22. myristoyl-cardiolipin synthase, EC 2.7.8.-
   2 Phosphatidylglycerol (ditetradecanoyl, n-C14:0) <=> cardiolipin (tetratetradecanoyl, n-C14:0) + Glycerol  (cytosol)
   Genes: SA03_RS18085 or SA03_RS25855
   MetaNetX MNXR94338

23. palmitoyl-cardiolipin synthase, EC 2.7.8.-
   2 Phosphatidylglycerol (dihexadecanoyl, n-C16:0) <=> cardiolipin (tetrahexadecanoyl, n-C16:0) + Glycerol  (cytosol)
   Genes: SA03_RS25855 or SA03_RS18085
   MetaNetX MNXR80553

24. stearoyl-cardiolipin synthase, EC 2.7.8.-
   2 Phosphatidylglycerol (dioctadecanoyl, n-C18:0) <=> cardiolipin (tetraoctadecanoyl, n-C18:0) + Glycerol  (cytosol)
   Genes: SA03_RS25855 or SA03_RS18085
   MetaNetX MNXR80555

25. anteisopentadecanoyl-cardiolipin synthase, EC 2.7.8.-
   2 Phosphatidylglycerol (12-methyl-tetradecanoyl, anteiso-C15) <=> cardiolipin (12-methyl-tetradecanoyl, anteiso-C15) + Glycerol  (cytosol)
   Genes: SA03_RS18085 or SA03_RS25855
   MetaNetX MNXR80560

26. anteisoheptadecanoyl-cardiolipin synthase, EC 2.7.8.-
   2 Phosphatidylglycerol (14-methyl-hexadecanoyl, anteiso-C17) <=> cardiolipin (14-methyl-hexadecanoyl, anteiso-C17) + Glycerol  (cytosol)
   Genes: SA03_RS18085 or SA03_RS25855
   MetaNetX MNXR80557

27. isotetradecanoyl-cardiolipin synthase, EC 2.7.8.-
   2 Phosphatidylglycerol (12-methyltridecanoyl, iso-C14) <=> cardiolipin (12-methyl-tridecanoyl, iso-C14) + Glycerol  (cytosol)
   Genes: SA03_RS18085 or SA03_RS25855
   MetaNetX MNXR80558

28. isopentadecanoyl-cardiolipin synthase, EC 2.7.8.-
   2 Phosphatidylglycerol (13-methyltetradecanoyl, iso-C15) <=> cardiolipin (13-methyl-tetradecanoyl, iso-C15) + Glycerol  (cytosol)
   Genes: SA03_RS25855 or SA03_RS18085
   MetaNetX MNXR80559

29. isohexadecanoyl-cardiolipin synthase, EC 2.7.8.-
   2 Phosphatidylglycerol (14-methylpentadecanoyl, iso-C16) <=> cardiolipin (14-methyl-pentadecanoyl, iso-C16) + Glycerol  (cytosol)
   Genes: SA03_RS25855 or SA03_RS18085
   MetaNetX MNXR80561

30. isoheptadecanoyl-cardiolipin synthase, EC 2.7.8.-
   2 Phosphatidylglycerol (15-methyl-hexadecanoyl, iso-C17) <=> cardiolipin (15-methyl-hexadecanoyl, iso-C17) + Glycerol  (cytosol)
   Genes: SA03_RS18085 or SA03_RS25855
   MetaNetX MNXR80556

31. Glycerol dehydrogenase, EC 1.1.1.6
   Glycerol + NAD+ => glycerone + H+ + NADH  (cytosol)
   Genes: (SA03_RS15595 or WP_000374043.1 or SA03_RS10920 or WP_000258843.1 or SA03_RS22470) or (WP_000374043.1 or SA03_RS10920 or SA03_RS15595 or SA03_RS22470 or WP_000258843.1)
   MetaNetX MNXR69172

32. Glycerol Kinase, EC 2.7.1.30
   ATP + Glycerol => ADP + Glycerol 3-phosphate + H+  (cytosol)
   Genes: WP_000136808.1 or SA03_RS22355
   Rhea 21647; KEGG R00847; MetaNetX MNXR100348

33. glycerol-3-phosphate acyltransferase (C12:0), EC 2.3.1.15
   Dodecanoyl-ACP (n-C12:0ACP) + Glycerol 3-phosphate => 1-acyl-sn-glycerol 3-phosphate(2-) + acyl carrier protein  (cytosol)
   Genes: (SA03_RS13720 or WP_001272784.1) or (SA03_RS26420 and SA03_RS20025)
   MetaNetX MNXR55513

34. 1-tetradecanoyl-sn-glycerol 3-phosphate O-acyltransferase (n-C12:0), EC 2.3.1.51
   1-acyl-sn-glycerol 3-phosphate(2-) + Dodecanoyl-ACP (n-C12:0ACP) => acyl carrier protein + 1,2-didodecanoyl-sn-glycerol 3-phosphate  (cytosol)
   Genes: WP_000965730.1 or SA03_RS24310
   MetaNetX MNXR68311

35. CDP-diacylglycerol synthetase (n-C12:0), EC 2.7.7.41
   CTP + H+ + 1,2-didodecanoyl-sn-glycerol 3-phosphate => CDP-1,2-didodecanoylglycerol + Diphosphate  (cytosol)
   Genes: SA03_RS27760 or WP_000922422.1
   MetaNetX MNXR68647

36. CDP-Diacylglycerol pyrophostatase (n-C12:0), EC 3.6.1.26
   CDP-1,2-didodecanoylglycerol + H2O => CMP + 2 H+ + 1,2-didodecanoyl-sn-glycerol 3-phosphate  (cytosol)
   Genes: WP_000750756.1 or SA03_RS22250
   MetaNetX MNXR68488

37. Phosphatidylglycerol synthase (n-C12:0), EC 2.7.8.5
   CDP-1,2-didodecanoylglycerol + Glycerol 3-phosphate => CMP + H+ + Phosphatidylglycerophosphate (didodecanoyl, n-C12:0)  (cytosol)
   Genes: SA03_RS12730 or WP_001160192.1
   MetaNetX MNXR69692

38. phosphatidylglycerol phosphate phosphatase (n-C14:0), EC 3.1.3.27
   H2O + Phosphatidylglycerophosphate (didodecanoyl, n-C12:0) => Phosphatidylglycerol (didodecanoyl, n-C12:0) + phosphate  (cytosol)
   Genes: (WP_000154063.1 or SA03_RS16435) or (SA03_RS17940 or WP_000948651.1)
   MetaNetX MNXR69680

39. Phosphatidylserine syntase (n-C12:0), EC 2.7.8.8
   CDP-1,2-didodecanoylglycerol + L-serine => CMP + H+ + phosphatidylserine (didodecanoyl, n-C12:0)  (cytosol)
   Genes: SA03_RS24435
   MetaNetX MNXR69812

40. Phosphatidylserine decarboxylase (n-C12:0), EC 4.1.1.65
   H+ + phosphatidylserine (didodecanoyl, n-C12:0) => CO2 + phosphatidylethanolamine (didodecanoyl, n-C12:0)  (cytosol)
   Genes: SA03_RS18355
   MetaNetX MNXR84034

41. Lysophospholipase L1 (2-acylglycerophosphotidate, n-C12:0), EC 3.1.1.5
   1-acyl-sn-glycerol 3-phosphate(2-) + H2O => laurate + Glycerol 3-phosphate + H+  (cytosol)
   Genes: SA03_RS10100 or WP_000487685.1
   MetaNetX MNXR3269

42. glycerol-3-phosphate acyltransferase (C14:0), EC 2.3.1.15
   Glycerol 3-phosphate + Myristoyl-ACP (n-C14:0ACP) => 1-tetradecanoyl-sn-glycerol 3-phosphate + acyl carrier protein  (cytosol)
   Genes: (WP_001272784.1 or SA03_RS13720) or (SA03_RS20025 and SA03_RS26420)
   MetaNetX MNXR69065

43. 1-tetradecanoyl-sn-glycerol 3-phosphate O-acyltransferase (n-C14:0), EC 2.3.1.51
   1-tetradecanoyl-sn-glycerol 3-phosphate + Myristoyl-ACP (n-C14:0ACP) => acyl carrier protein + 1,2-ditetradecanoyl-sn-glycerol 3-phosphate  (cytosol)
   Genes: WP_000965730.1 or SA03_RS24310
   MetaNetX MNXR81582

44. Lysophospholipase L1 (2-acylglycerophosphotidate, n-C14:0), EC 3.1.1.5
   1-tetradecanoyl-sn-glycerol 3-phosphate + H2O => Glycerol 3-phosphate + H+ + tetradecanoate (n-C14:0)  (cytosol)
   Genes: WP_000487685.1 or SA03_RS10100
   MetaNetX MNXR3270

45. glycerol-3-phosphate acyltransferase (C14:1), EC 2.3.1.15
   Glycerol 3-phosphate + cis-tetradec-7-enoyl-[acyl-carrier protein] (n-C14:1) => 1-tetradec-7-enoyl-sn-glycerol 3-phosphate + acyl carrier protein  (cytosol)
   Genes: (SA03_RS13720 or WP_001272784.1) or (SA03_RS26420 and SA03_RS20025)
   MetaNetX MNXR69066

46. 1-tetradec-7-enoyl-sn-glycerol 3-phosphate O-acyltransferase (n-C14:1), EC 2.3.1.51
   1-tetradec-7-enoyl-sn-glycerol 3-phosphate + cis-tetradec-7-enoyl-[acyl-carrier protein] (n-C14:1) => acyl carrier protein + 1,2-ditetradec-7-enoyl-sn-glycerol 3-phosphate  (cytosol)
   Genes: SA03_RS24310 or WP_000965730.1
   MetaNetX MNXR68313

47. CDP-diacylglycerol synthetase (n-C14:1), EC 2.7.7.41
   CTP + H+ + 1,2-ditetradec-7-enoyl-sn-glycerol 3-phosphate => CDP-1,2-ditetradec-7-enoylglycerol + Diphosphate  (cytosol)
   Genes: SA03_RS27760 or WP_000922422.1
   MetaNetX MNXR68649

48. CDP-Diacylglycerol pyrophostatase (n-C14:1), EC 3.6.1.26
   CDP-1,2-ditetradec-7-enoylglycerol + H2O => CMP + 2 H+ + 1,2-ditetradec-7-enoyl-sn-glycerol 3-phosphate  (cytosol)
   Genes: SA03_RS22250 or WP_000750756.1
   MetaNetX MNXR68490

49. Phosphatidylglycerol synthase (n-C14:1), EC 2.7.8.5
   CDP-1,2-ditetradec-7-enoylglycerol + Glycerol 3-phosphate => CMP + H+ + Phosphatidylglycerophosphate (ditetradec-7-enoyl, n-C14:1)  (cytosol)
   Genes: SA03_RS12730 or WP_001160192.1
   MetaNetX MNXR69694

50. phosphatidylglycerol phosphate phosphatase (n-C14:1), EC 3.1.3.27
   H2O + Phosphatidylglycerophosphate (ditetradec-7-enoyl, n-C14:1) => Phosphatidylglycerol (ditetradec-7-enoyl, n-C14:1) + phosphate  (cytosol)
   Genes: (SA03_RS16435 or WP_000154063.1) or (WP_000948651.1 or SA03_RS17940)
   MetaNetX MNXR94244

51. Phosphatidylserine syntase (n-C14:1), EC 2.7.8.8
   CDP-1,2-ditetradec-7-enoylglycerol + L-serine => CMP + H+ + phosphatidylserine (ditetradec-7-enoyl, n-C14:1)  (cytosol)
   Genes: SA03_RS24435
   MetaNetX MNXR69814

52. Phosphatidylserine decarboxylase (n-C14:1), EC 4.1.1.65
   H+ + phosphatidylserine (ditetradec-7-enoyl, n-C14:1) => CO2 + phosphatidylethanolamine (ditetradec-7-enoyl, n-C14:1)  (cytosol)
   Genes: SA03_RS18355
   MetaNetX MNXR94266

53. Lysophospholipase L1 (2-acylglycerophosphotidate, n-C14:1), EC 3.1.1.5
   1-tetradec-7-enoyl-sn-glycerol 3-phosphate + H2O => Glycerol 3-phosphate + H+ + tetradecenoate (n-C14:1)  (cytosol)
   Genes: SA03_RS10100 or WP_000487685.1
   MetaNetX MNXR69333

54. glycerol-3-phosphate acyltransferase (C16:0), EC 2.3.1.15
   Glycerol 3-phosphate + Palmitoyl-ACP (n-C16:0ACP) => 1-hexadecanoyl-sn-glycerol 3-phosphate + acyl carrier protein  (cytosol)
   Genes: (SA03_RS13720 or WP_001272784.1) or (SA03_RS20025 and SA03_RS26420)
   MetaNetX MNXR69067

55. palmitoyl-1-acylglycerol-3-phosphate O-acyltransferase, EC 2.3.1.51
   1-hexadecanoyl-sn-glycerol 3-phosphate + Palmitoyl-CoA (n-C16:0CoA) => CoA + 1,2-dihexadecanoyl-sn-glycerol 3-phosphate  (cytosol)
   Genes: SA03_RS24310 or WP_000965730.1
   MetaNetX MNXR94332

56. CDP-diacylglycerol synthetase (n-C16:0), EC 2.7.7.41
   CTP + H+ + 1,2-dihexadecanoyl-sn-glycerol 3-phosphate => CDP-1,2-dihexadecanoylglycerol + Diphosphate  (cytosol)
   Genes: WP_000922422.1 or SA03_RS27760
   MetaNetX MNXR82153

57. CDP-Diacylglycerol pyrophostatase (n-C16:0), EC 3.6.1.26
   CDP-1,2-dihexadecanoylglycerol + H2O => CMP + 2 H+ + 1,2-dihexadecanoyl-sn-glycerol 3-phosphate  (cytosol)
   Genes: WP_000750756.1 or SA03_RS22250
   MetaNetX MNXR81885

58. Phosphatidylglycerol synthase (n-C16:0), EC 2.7.8.5
   CDP-1,2-dihexadecanoylglycerol + Glycerol 3-phosphate => CMP + H+ + Phosphatidylglycerophosphate (dihexadecanoyl, n-C16:0)  (cytosol)
   Genes: WP_001160192.1 or SA03_RS12730
   MetaNetX MNXR69695

59. phosphatidylglycerol phosphate phosphatase (n-C16:0), EC 3.1.3.27
   H2O + Phosphatidylglycerophosphate (dihexadecanoyl, n-C16:0) => Phosphatidylglycerol (dihexadecanoyl, n-C16:0) + phosphate  (cytosol)
   Genes: (WP_000154063.1 or SA03_RS16435) or (SA03_RS17940 or WP_000948651.1)
   MetaNetX MNXR69683

60. Phosphatidylserine syntase (n-C16:0), EC 2.7.8.8
   CDP-1,2-dihexadecanoylglycerol + L-serine => CMP + H+ + phosphatidylserine (dihexadecanoyl, n-C16:0)  (cytosol)
   Genes: SA03_RS24435
   MetaNetX MNXR69815

61. Phosphatidylserine decarboxylase (n-C16:0), EC 4.1.1.65
   H+ + phosphatidylserine (dihexadecanoyl, n-C16:0) => CO2 + phosphatidylethanolamine (dihexadecanoyl, n-C16:0)  (cytosol)
   Genes: SA03_RS18355
   MetaNetX MNXR69804

62. 1-hexadecanoyl-sn-glycerol 3-phosphate O-acyltransferase (n-C16:0), EC 2.3.1.51
   1-hexadecanoyl-sn-glycerol 3-phosphate + Palmitoyl-ACP (n-C16:0ACP) => acyl carrier protein + 1,2-dihexadecanoyl-sn-glycerol 3-phosphate  (cytosol)
   Genes: SA03_RS24310 or WP_000965730.1
   MetaNetX MNXR81583

63. Lysophospholipase L1 (2-acylglycerophosphotidate, n-C16:0), EC 3.1.1.5
   1-hexadecanoyl-sn-glycerol 3-phosphate + H2O => Glycerol 3-phosphate + H+ + Hexadecanoate (n-C16:0)  (cytosol)
   Genes: WP_000487685.1 or SA03_RS10100
   MetaNetX MNXR69334

64. glycerol-3-phosphate acyltransferase (C16:1), EC 2.3.1.15
   Glycerol 3-phosphate + cis-hexadec-9-enoyl-[acyl-carrier protein] (n-C16:1) => 1-hexadec-9-enoyl-sn-glycerol 3-phosphate + acyl carrier protein  (cytosol)
   Genes: (SA03_RS13720 or WP_001272784.1) or (SA03_RS26420 and SA03_RS20025)
   MetaNetX MNXR82925

65. 1-hexadec-7-enoyl-sn-glycerol 3-phosphate O-acyltransferase (n-C16:1), EC 2.3.1.51
   1-hexadec-9-enoyl-sn-glycerol 3-phosphate + cis-hexadec-9-enoyl-[acyl-carrier protein] (n-C16:1) => acyl carrier protein + 1,2-dihexadec-9-enoyl-sn-glycerol 3-phosphate  (cytosol)
   Genes: WP_000965730.1 or SA03_RS24310
   MetaNetX MNXR81585

66. CDP-diacylglycerol synthetase (n-C16:1), EC 2.7.7.41
   CTP + H+ + 1,2-dihexadec-9-enoyl-sn-glycerol 3-phosphate => CDP-1,2-dihexadec-9-enoylglycerol + Diphosphate  (cytosol)
   Genes: WP_000922422.1 or SA03_RS27760
   MetaNetX MNXR68652

67. CDP-Diacylglycerol pyrophostatase (n-C16:1), EC 3.6.1.26
   CDP-1,2-dihexadec-9-enoylglycerol + H2O => CMP + 2 H+ + 1,2-dihexadec-9-enoyl-sn-glycerol 3-phosphate  (cytosol)
   Genes: SA03_RS22250 or WP_000750756.1
   MetaNetX MNXR68493

68. Phosphatidylglycerol synthase (n-C16:1), EC 2.7.8.5
   CDP-1,2-dihexadec-9-enoylglycerol + Glycerol 3-phosphate => CMP + H+ + Phosphatidylglycerophosphate (dihexadec-9-enoyl, n-C16:1)  (cytosol)
   Genes: WP_001160192.1 or SA03_RS12730
   MetaNetX MNXR69697

69. phosphatidylglycerol phosphate phosphatase (n-C16:1), EC 3.1.3.27
   H2O + Phosphatidylglycerophosphate (dihexadec-9-enoyl, n-C16:1) => Phosphatidylglycerol (dihexadec-9-enoyl, n-C16:1) + phosphate  (cytosol)
   Genes: (SA03_RS16435 or WP_000154063.1) or (WP_000948651.1 or SA03_RS17940)
   MetaNetX MNXR69685

70. Phosphatidylserine syntase (n-C16:1), EC 2.7.8.8
   CDP-1,2-dihexadec-9-enoylglycerol + L-serine => CMP + H+ + phosphatidylserine (dihexadec-9-enoyl, n-C16:1)  (cytosol)
   Genes: SA03_RS24435
   MetaNetX MNXR69816

71. Phosphatidylserine decarboxylase (n-C16:1), EC 4.1.1.65
   H+ + phosphatidylserine (dihexadec-9-enoyl, n-C16:1) => CO2 + phosphatidylethanolamine (dihexadec-9enoyl, n-C16:1)  (cytosol)
   Genes: SA03_RS18355
   MetaNetX MNXR84036

72. Lysophospholipase L1 (2-acylglycerophosphotidate, n-C16:1), EC 3.1.1.5
   1-hexadec-9-enoyl-sn-glycerol 3-phosphate + H2O => Glycerol 3-phosphate + H+ + Hexadecenoate (n-C16:1)  (cytosol)
   Genes: SA03_RS10100 or WP_000487685.1
   MetaNetX MNXR80380

73. glycerol-3-phosphate acyltransferase (C18:0), EC 2.3.1.15
   Glycerol 3-phosphate + Octadecanoyl-ACP (n-C18:0ACP) => 1-octadecanoyl-sn-glycerol 3-phosphate + acyl carrier protein  (cytosol)
   Genes: (SA03_RS13720 or WP_001272784.1) or (SA03_RS26420 and SA03_RS20025)
   MetaNetX MNXR82926

74. stearoyl-1-acylglycerol-3-phosphate O-acyltransferase, EC 2.3.1.51
   1-octadecanoyl-sn-glycerol 3-phosphate + Stearoyl-CoA (n-C18:0CoA) => CoA + 1,2-dioctadecanoyl-sn-glycerol 3-phosphate  (cytosol)
   Genes: WP_000965730.1 or SA03_RS24310
   MetaNetX MNXR94334

75. CDP-diacylglycerol synthetase (n-C18:0), EC 2.7.7.41
   CTP + H+ + 1,2-dioctadecanoyl-sn-glycerol 3-phosphate => CDP-1,2-dioctadecanoylglycerol + Diphosphate  (cytosol)
   Genes: SA03_RS27760 or WP_000922422.1
   MetaNetX MNXR82154

76. CDP-Diacylglycerol pyrophostatase (n-C18:0), EC 3.6.1.26
   CDP-1,2-dioctadecanoylglycerol + H2O => CMP + 2 H+ + 1,2-dioctadecanoyl-sn-glycerol 3-phosphate  (cytosol)
   Genes: SA03_RS22250 or WP_000750756.1
   MetaNetX MNXR81886

77. Phosphatidylglycerol synthase (n-C18:0), EC 2.7.8.5
   CDP-1,2-dioctadecanoylglycerol + Glycerol 3-phosphate => CMP + H+ + Phosphatidylglycerophosphate (dioctadecanoyl, n-C18:0)  (cytosol)
   Genes: SA03_RS12730 or WP_001160192.1
   MetaNetX MNXR69698

78. phosphatidylglycerol phosphate phosphatase (n-C18:0), EC 3.1.3.27
   H2O + Phosphatidylglycerophosphate (dioctadecanoyl, n-C18:0) => Phosphatidylglycerol (dioctadecanoyl, n-C18:0) + phosphate  (cytosol)
   Genes: (SA03_RS16435 or WP_000154063.1) or (WP_000948651.1 or SA03_RS17940)
   MetaNetX MNXR69686

79. Phosphatidylserine syntase (n-C18:0), EC 2.7.8.8
   CDP-1,2-dioctadecanoylglycerol + L-serine => CMP + H+ + phosphatidylserine (dioctadecanoyl, n-C18:0)  (cytosol)
   Genes: SA03_RS24435
   MetaNetX MNXR69817

80. Phosphatidylserine decarboxylase (n-C18:0), EC 4.1.1.65
   H+ + phosphatidylserine (dioctadecanoyl, n-C18:0) => CO2 + phosphatidylethanolamine (dioctadecanoyl, n-C18:0)  (cytosol)
   Genes: SA03_RS18355
   MetaNetX MNXR69806

81. 1-octadecanoyl-sn-glycerol 3-phosphate O-acyltransferase (n-C18:0), EC 2.3.1.51
   1-octadecanoyl-sn-glycerol 3-phosphate + Octadecanoyl-ACP (n-C18:0ACP) => acyl carrier protein + 1,2-dioctadecanoyl-sn-glycerol 3-phosphate  (cytosol)
   Genes: WP_000965730.1 or SA03_RS24310
   MetaNetX MNXR81586

82. Lysophospholipase L1 (2-acylglycerophosphotidate, n-C18:0), EC 3.1.1.5
   1-octadecanoyl-sn-glycerol 3-phosphate + H2O => Glycerol 3-phosphate + H+ + octadecanoate (n-C18:0)  (cytosol)
   Genes: SA03_RS10100 or WP_000487685.1
   MetaNetX MNXR69336

83. glycerol-3-phosphate acyltransferase (C18:1), EC 2.3.1.15
   Glycerol 3-phosphate + cis-octadec-11-enoyl-[acyl-carrier protein] (n-C18:1) => 1-octadec-11-enoyl-sn-glycerol 3-phosphate + acyl carrier protein  (cytosol)
   Genes: (SA03_RS13720 or WP_001272784.1) or (SA03_RS20025 and SA03_RS26420)
   MetaNetX MNXR82928

84. 1-octadec-7-enoyl-sn-glycerol 3-phosphate O-acyltransferase (n-C18:1), EC 2.3.1.51
   1-octadec-11-enoyl-sn-glycerol 3-phosphate + cis-octadec-11-enoyl-[acyl-carrier protein] (n-C18:1) => acyl carrier protein + 1,2-dioctadec-11-enoyl-sn-glycerol 3-phosphate  (cytosol)
   Genes: WP_000965730.1 or SA03_RS24310
   MetaNetX MNXR81588

85. CDP-diacylglycerol synthetase (n-C18:1), EC 2.7.7.41
   CTP + H+ + 1,2-dioctadec-11-enoyl-sn-glycerol 3-phosphate => CDP-1,2-dioctadec-11-enoylglycerol + Diphosphate  (cytosol)
   Genes: SA03_RS27760 or WP_000922422.1
   MetaNetX MNXR68654

86. CDP-Diacylglycerol pyrophostatase (n-C18:1), EC 3.6.1.26
   CDP-1,2-dioctadec-11-enoylglycerol + H2O => CMP + 2 H+ + 1,2-dioctadec-11-enoyl-sn-glycerol 3-phosphate  (cytosol)
   Genes: SA03_RS22250 or WP_000750756.1
   MetaNetX MNXR68495

87. Phosphatidylglycerol synthase (n-C18:1), EC 2.7.8.5
   CDP-1,2-dioctadec-11-enoylglycerol + Glycerol 3-phosphate => CMP + H+ + Phosphatidylglycerophosphate (dioctadec-11-enoyl, n-C18:1)  (cytosol)
   Genes: WP_001160192.1 or SA03_RS12730
   MetaNetX MNXR69699

88. phosphatidylglycerol phosphate phosphatase (n-C18:1), EC 3.1.3.27
   H2O + Phosphatidylglycerophosphate (dioctadec-11-enoyl, n-C18:1) => Phosphatidylglycerol (dioctadec-11-enoyl, n-C18:1) + phosphate  (cytosol)
   Genes: (WP_000154063.1 or SA03_RS16435) or (SA03_RS17940 or WP_000948651.1)
   MetaNetX MNXR69687

89. Phosphatidylserine syntase (n-C18:1), EC 2.7.8.8
   CDP-1,2-dioctadec-11-enoylglycerol + L-serine => CMP + H+ + phosphatidylserine (dioctadec-11-enoyl, n-C18:1)  (cytosol)
   Genes: SA03_RS24435
   MetaNetX MNXR69818

90. Phosphatidylserine decarboxylase (n-C18:1), EC 4.1.1.65
   H+ + phosphatidylserine (dioctadec-11-enoyl, n-C18:1) => CO2 + phosphatidylethanolamine (dioctadec-11-enoyl, n-C18:1)  (cytosol)
   Genes: SA03_RS18355
   MetaNetX MNXR69807

91. Lysophospholipase L1 (2-acylglycerophosphotidate, n-C18:1), EC 3.1.1.5
   1-octadec-11-enoyl-sn-glycerol 3-phosphate + H2O => Glycerol 3-phosphate + H+ + octadecenoate (n-C18:1)  (cytosol)
   Genes: WP_000487685.1 or SA03_RS10100
   MetaNetX MNXR69337

92. anteisopentadecanoyl-glycerol-3-phosphate O-acyltransferase, EC 2.3.1.15
   fa4coa,Anteiso-C15:0 CoA Anteisopentadecanoyl-CoA + Glycerol 3-phosphate + H+ => 1-anteisopentadecanoyl-sn-glycerol 3-phosphate (12-methyl-tetradecanoyl, anteiso-C15) + CoA  (cytosol)
   Genes: (WP_001272784.1 or SA03_RS13720) or (SA03_RS26420 and SA03_RS20025)
   MetaNetX MNXR28666

93. anteisopentadecanoyl-1-acylglycerol-3-phosphate O-acyltransferase, EC 2.3.1.51
   1-anteisopentadecanoyl-sn-glycerol 3-phosphate (12-methyl-tetradecanoyl, anteiso-C15) + fa4coa,Anteiso-C15:0 CoA Anteisopentadecanoyl-CoA => CoA + H+ + 1,2-dianteisopentadecanoyl-sn-glycerol 3-phosphate (12-methyl-tetradecanoyl, anteiso-C15)  (cytosol)
   Genes: WP_000965730.1 or SA03_RS24310
   MetaNetX MNXR28675

94. anteisopentadecanoyl-phosphatidate cytidylyltransferase, EC 2.7.7.41
   CTP + H+ + 1,2-dianteisopentadecanoyl-sn-glycerol 3-phosphate (12-methyl-tetradecanoyl, anteiso-C15) => CDP-1,2-dianteisopentadecanoylglycerol (12-methyl-tetradecanoyl, anteiso-C15) + Diphosphate  (cytosol)
   Genes: SA03_RS27760 or WP_000922422.1
   MetaNetX MNXR80505

95. anteisopentadecanoyl-CDPdiacylglycerolsn-glycerol-3-phosphate 3-phosphatidyltransferase, EC 2.7.8.5
   CDP-1,2-dianteisopentadecanoylglycerol (12-methyl-tetradecanoyl, anteiso-C15) + Glycerol 3-phosphate => CMP + H+ + Phosphatidylglycerophosphate (12-methyl-tetradecanoyl, anteiso-C15)  (cytosol)
   Genes: WP_001160192.1 or SA03_RS12730
   MetaNetX MNXR28720

96. anteisopentadecanoyl-Phosphatidylglycerophosphate phosphohydrolase, EC 3.1.3.27
   H2O + Phosphatidylglycerophosphate (12-methyl-tetradecanoyl, anteiso-C15) => Phosphatidylglycerol (12-methyl-tetradecanoyl, anteiso-C15) + phosphate  (cytosol)
   Genes: (SA03_RS16435 or WP_000154063.1) or (WP_000948651.1 or SA03_RS17940)
   MetaNetX MNXR28726

97. anteisopentadecanoyl-CDPdiacylglycerol-serine O-phosphatidyltransferase, EC 2.7.8.8
   CDP-1,2-dianteisopentadecanoylglycerol (12-methyl-tetradecanoyl, anteiso-C15) + L-serine => CMP + H+ + Phosphatidylserine (12-methyl-tetradecanoyl, anteiso-C15)  (cytosol)
   Genes: SA03_RS24435
   MetaNetX MNXR28687

98. anteisopentadecanoyl-phosphatidylserine decarboxylase, EC 4.1.1.65
   H+ + Phosphatidylserine (12-methyl-tetradecanoyl, anteiso-C15) => CO2 + Phosphatidylethanolamine (12-methyl-tetradecanoyl, anteiso-C15)  (cytosol)
   Genes: SA03_RS18355
   MetaNetX MNXR28693

99. anteisoheptadecanoyl-glycerol-3-phosphate O-acyltransferase, EC 2.3.1.15
   fa12coa,Anteiso-C17:0 CoA Anteisoheptadecanoyl-CoA + Glycerol 3-phosphate => 1-anteisoheptadecanoyl-sn-glycerol 3-phosphate (14-methyl-hexadecanoyl, anteiso-C17) + CoA  (cytosol)
   Genes: (WP_001272784.1 or SA03_RS13720) or (SA03_RS20025 and SA03_RS26420)
   MetaNetX MNXR28663

100. anteisoheptadecanoyl-1-acylglycerol-3-phosphate O-acyltransferase, EC 2.3.1.51
   1-anteisoheptadecanoyl-sn-glycerol 3-phosphate (14-methyl-hexadecanoyl, anteiso-C17) + fa12coa,Anteiso-C17:0 CoA Anteisoheptadecanoyl-CoA => CoA + 1,2-dianteisoheptadecanoyl-sn-glycerol 3-phosphate (14-methyl-hexadecanoyl, anteiso-C17)  (cytosol)
   Genes: WP_000965730.1 or SA03_RS24310
   MetaNetX MNXR28671

101. anteisoheptadecanoyl-phosphatidate cytidylyltransferase, EC 2.7.7.41
   CTP + H+ + 1,2-dianteisoheptadecanoyl-sn-glycerol 3-phosphate (14-methyl-hexadecanoyl, anteiso-C17) => CDP-1,2-dianteisoheptadecanoylglycerol (14-methyl-hexadecanoyl, anteiso-C17) + Diphosphate  (cytosol)
   Genes: WP_000922422.1 or SA03_RS27760
   MetaNetX MNXR80502

102. anteisoheptadecanoyl-CDPdiacylglycerolsn-glycerol-3-phosphate 3-phosphatidyltransferase, EC 2.7.8.5
   CDP-1,2-dianteisoheptadecanoylglycerol (14-methyl-hexadecanoyl, anteiso-C17) + Glycerol 3-phosphate => CMP + H+ + Phosphatidylglycerophosphate (14-methyl-hexadecanoyl, anteiso-C17)  (cytosol)
   Genes: WP_001160192.1 or SA03_RS12730
   MetaNetX MNXR28717

103. anteisoheptadecanoyl-Phosphatidylglycerophosphate phosphohydrolase, EC 3.1.3.27
   H2O + Phosphatidylglycerophosphate (14-methyl-hexadecanoyl, anteiso-C17) => Phosphatidylglycerol (14-methyl-hexadecanoyl, anteiso-C17) + phosphate  (cytosol)
   Genes: (SA03_RS16435 or WP_000154063.1) or (SA03_RS17940 or WP_000948651.1)
   MetaNetX MNXR28723

104. anteisoheptadecanoyl-CDPdiacylglycerol-serine O-phosphatidyltransferase, EC 2.7.8.8
   CDP-1,2-dianteisoheptadecanoylglycerol (14-methyl-hexadecanoyl, anteiso-C17) + L-serine => CMP + H+ + Phosphatidylserine (14-methyl-hexadecanoyl, anteiso-C17)  (cytosol)
   Genes: SA03_RS24435
   MetaNetX MNXR28684

Subsystem: Glycerophospholipid metabolism